reduced_model_S41 (LewisLabUCSD/iCHO3K): INTRACELLULAR DEMAND
Organism: an organism or community that the file does not name
9 reactions.

Boundary reactions, nucleus, leaves the system: 1-alpha,25-dihydroxyvitamin d3.

Boundary reactions, cytosol, leaves the system: 4,6-dihydroxyquinoline; quinoline-4,8-diol.

Boundary reactions, endoplasmic reticulum, leaves the system: glucosyl, fucosyl-polypeptide; rac-4-hydroxy-4-o-(beta-d-glucuronide)-all-trans-retinoate; glycophosphatidylinositol (gpi) signal sequence (c-terminal peptide).

Boundary reactions, Golgi apparatus, leaves the system: n-acetylneuraminate, galactosyl, n-acetylglucosaminyl, fucosyl-polypeptide; alpha dystroglycan.

Boundary reactions, lysosome, leaves the system: protein-linked asparagine residue (n-glycosylation site).